One subsystem of iRS1563 (opencobra/m_model_collection), a genome-scale metabolic model of Zea mays: 18 reactions and 19 genes.
The model file names no subsystems; reactions are grouped by the subsystem or pathway that their identifiers have in BiGG, VMH, KEGG or MetaCyc, so a group may be only a fragment of its pathway.

- Glycan + UDP-N-acetyl-D-glucosamine -> UDP + Glycan in the cytoplasm. R05970_c, encoded by LOC100216664 [GRMZM2G006119].
- Glycan + Glycan -> GDP + Glycan in the cytoplasm. R05972_c, encoded by LOC100216722 [GRMZM2G036708].
- Glycan (G10614_c) + Glycan (G00003_c) <-> Glycan (G10620_c) + Glycan (G00004_c) in the cytoplasm. R05973_c, encoded by GRMZM2G454952.
- Glycan + UDP-N-acetyl-D-glucosamine -> UDP + Glycan in the periplasm. R05970_p, encoded by LOC103630432 [GRMZM2G059285].
- Glycan + 4 H2O <-> Glycan + 4 D-Mannose in the cytoplasm. R05982_c, encoded by LOC100274333 [GRMZM2G091456] or LOC100285558 [GRMZM2G105787].
- Glycan + UDP-N-acetyl-D-glucosamine <-> UDP + Glycan in the cytoplasm. R05983_c, encoded by LOC100274333 [GRMZM2G091456] or LOC100285558 [GRMZM2G105787].
- 2 H2O + Glycan -> Glycan + 2 D-Mannose in the cytoplasm. R05984_c, encoded by LOC100284681 [GRMZM2G365035] and LOC103648263 [GRMZM2G012326] and GRMZM2G399821.
- Glycan + Dolichyl phosphate D-mannose -> Glycan + Dolichyl phosphate in the cytoplasm. R06258_c, encoded by LOC100283443 [GRMZM2G449033].
- UDP-glucose + Dolichyl phosphate <-> UDP + Dolichyl beta-D-glucosyl phosphate in the cytoplasm. UDPglucose:dolichyl-phosphate beta-D-glucosyltransferase, encoded by (LOC100285653 [GRMZM2G153058] or LOC100285653 [GRMZM2G153058]) or LOC100285653 [GRMZM2G153058].
- Dolichyl phosphate + UDP-N-acetyl-D-glucosamine -> UMP + N-Acetyl-D-glucosaminyldiphosphodolichol in the cytoplasm. UDP-N-acetyl-D-glucosamine:dolichyl-phosphate N-acetyl-D-glucosamine phosphotransferase, encoded by LOC100216664 [GRMZM2G006119].
- Glycan + Dolichyl phosphate D-mannose -> Dolichyl phosphate + Glycan in the cytoplasm. R06259_c, encoded by LOC100193772 [GRMZM2G052336] or LOC100383103 [GRMZM2G145460] or LOC100193772 [GRMZM2G052336] or LOC542127 [GRMZM2G038598] or GRMZM2G095945 or LOC542127 [GRMZM2G038598].
- Dolichyl phosphate D-mannose + Glycan -> Glycan + Dolichyl phosphate in the cytoplasm. R06261_c, encoded by LOC103651195 [GRMZM2G022679] or LOC103651195 [GRMZM2G022679].
- Glycan + Glycan -> Dolichyl phosphate + Glycan in the cytoplasm. R06262_c, encoded by LOC100284964 [GRMZM2G058584].
- Glycan + Glycan -> Dolichyl phosphate + Glycan in the cytoplasm. R06263_c, no gene assigned.
- Glycan + Glycan -> Glycan + Dolichyl phosphate in the cytoplasm. R06264_c, no gene assigned.
- Glycan + Protein asparagine -> Dolichyl diphosphate + Glycan in the cytoplasm. R05976_c, encoded by LOC100285190 [GRMZM2G165383].
- Dolichyl diphosphate + H2O -> Dolichyl phosphate + Orthophosphate + H+ in the cytoplasm. Dolichyl-diphosphate phosphohydrolase, encoded by (LOC100285653 [GRMZM2G153058] or LOC100285653 [GRMZM2G153058]) or LOC100285653 [GRMZM2G153058].
- Glycan + H2O -> Glycan + D-Glucose in the cytoplasm. R05979_c, encoded by LOC541614 [GRMZM2G108225] or LOC541614 [GRMZM2G108225].

Genes: LOC100285653, LOC100216664, LOC103630432, LOC100216722, GRMZM2G454952, LOC100285190, LOC541614, LOC100274333, LOC100285558, LOC100284681, LOC103648263, GRMZM2G399821, LOC100283443, LOC100193772, LOC100383103, LOC542127, GRMZM2G095945, LOC103651195, LOC100284964

Subsystem: N-Glycan biosynthesis